Nucleotide Metabolism in an organism or community that the file does not name
Subsystem of RPal_CGA009_base (Unsaif/metabolic_modelling_advancements), a genome-scale metabolic model of an organism or community that the file does not name. It holds 3 reactions and 3 genes.
The model file names no subsystems; reactions are grouped by the subsystem or pathway that their identifiers have in BiGG, VMH, KEGG or MetaCyc, so a group may be only a fragment of its pathway.

- AMP + Inorganic triphosphate ⇌ ADP + Diphosphate in the cytosol. Adenylate kinase (Inorganic triphosphate) (EC 2.7.4.3), encoded by WP_011158774.1.
- ATP + Ammonium + UTP → ADP + CTP + 2 H+ + Phosphate in the cytosol. CTP synthase  NH3 (EC 6.3.4.2), encoded by WP_011158435.1.
- H+ + H2O + 5-Methylcytosine ⇌ Ammonium + Thymine in the cytosol. 5-Methylcytosine aminohydrolase (EC 3.5.4.1), encoded by WP_011156728.1.